One subsystem of Nitrosomonas_europaea_ATCC_19718_SEED_model (chaplenf/microBiome-v3.4), a genome-scale metabolic model of Nitrosomonas europaea ATCC 19718: 33 reactions and 28 genes.
The model file names no subsystems; reactions are grouped by the subsystem or pathway that their identifiers have in BiGG, VMH, KEGG or MetaCyc, so a group may be only a fragment of its pathway.

1. 2'-Deoxycytidine 5'-monophosphate phosphohydrolase, EC 3.1.3.-, 3.1.3.5
   H2O + dCMP => Phosphate + H+ + Deoxycytidine  (cytosol)
   Genes: peg.922

2. ITP:cytidine 5'-phosphotransferase, EC 2.7.1.48
   ITP + Cytidine <=> CMP + IDP  (cytosol)
   Genes: peg.1879

3. Carbon-dioxide:L-glutamine amido-ligase (ADP-forming,, EC 6.3.5.5
   H2O + 2 ATP + L-Glutamine + H2CO3 => 2 ADP + Phosphate + L-Glutamate + H+ + Carbamoylphosphate  (cytosol)
   Genes: peg.1594 and peg.1595

4. Carbamoyl-phosphate:L-aspartate carbamoyltransferase, EC 2.1.3.2
   L-Aspartate + Carbamoylphosphate => Phosphate + 2 H+ + N-Carbamoyl-L-aspartate  (cytosol)
   Genes: peg.1598

5. (S)-Dihydroorotate amidohydrolase, EC 3.5.2.3
   H2O + S-Dihydroorotate <=> H+ + N-Carbamoyl-L-aspartate  (cytosol)
   Genes: peg.1597 or peg.705

6. ATP:nucleoside-diphosphate phosphatransferase, EC 2.7.4.6
   ATP + UDP <=> ADP + UTP  (cytosol)
   Genes: peg.139

7. Uridine triphosphate pyrophosphohydrolase, EC 3.6.1.19, 3.6.1.8
   H2O + UTP => PPi + UMP  (cytosol)
   Genes: peg.265

8. Uridine 5'-monophosphate phosphohydrolase, EC 3.1.3.5
   H2O + UMP => Phosphate + H+ + Uridine  (cytosol)
   Genes: peg.922

9. ATP:nucleoside-phosphate phosphotransferase, EC 2.7.4.4
   ATP + UMP <=> ADP + UDP  (cytosol)
   Genes: peg.1647 or peg.1879

10. UTP:ammonia ligase(ADP-forming), EC 6.3.4.2
   H2O + ATP + L-Glutamine + UTP => ADP + Phosphate + L-Glutamate + CTP + 2 H+  (cytosol)
   Genes: peg.1013

11. CTP aminohydrolase, EC 3.5.4.13
   H2O + CTP + H+ => NH3 + UTP  (cytosol)
   Genes: peg.606

12. UTP:ammonia ligase(ADP-forming), EC 6.3.4.2
   ATP + NH3 + UTP <=> ADP + Phosphate + CTP + 2 H+  (cytosol)
   Genes: peg.1013

13. ATP:nucleoside-diphosphate phosphatransferase, EC 2.7.4.6
   ATP + CDP <=> ADP + CTP  (cytosol)
   Genes: peg.139

14. (S)-Dihydroorotate:oxygen oxidoreductase, EC 1.3.3.1
   O2 + S-Dihydroorotate => H2O2 + Orotate  (cytosol)
   Genes: peg.2122

15. Orotidine-5'-phosphate:pyrophosphate phosphoribosyltransferase, EC 2.4.2.10
   PRPP + Orotate => PPi + Orotidylic acid  (cytosol)
   Genes: peg.1665

16. Orotidine-5'-phosphate carboxy-lyase, EC 4.1.1.23
   H+ + Orotidylic acid => CO2 + UMP  (cytosol)
   Genes: peg.1876

17. Uracil hydro-lyase (adding D-ribose 5-phosphate), EC 4.2.1.70
   Uracil + ribose-5-phosphate <=> H2O + Pseudouridine 5'-phosphate  (cytosol)
   Genes: (peg.1396 and peg.421 and peg.489) or (peg.669 and peg.736)

18. UMP:pyrophosphate phosphoribosyltransferase, EC 2.4.2.9
   Uracil + PRPP => PPi + UMP  (cytosol)
   Genes: peg.1599

19. ATP:CMP phosphotransferase, EC 2.7.4.14
   ATP + dCMP <=> ADP + dCDP  (cytosol)
   Genes: peg.1879

20. ATP:nucleoside-diphosphate phosphatransferase, EC 2.7.4.6
   ATP + dCDP <=> ADP + dCTP  (cytosol)
   Genes: peg.139

21. dCTP aminohydrolase, EC 3.5.4.13
   H2O + H+ + dCTP => NH3 + dUTP  (cytosol)
   Genes: peg.606

22. ATP:nucleoside-diphosphate phosphatransferase, EC 2.7.4.6
   ATP + dUDP <=> ADP + dUTP  (cytosol)
   Genes: peg.139

23. dUTP nucleotidohydrolase, EC 3.6.1.19
   H2O + dUTP => PPi + dUMP  (cytosol)
   Genes: peg.1402

24. ATP:dTMP phosphotransferase, EC 2.7.4.4
   ATP + dUMP <=> ADP + dUDP  (cytosol)
   Genes: peg.1647

25. 5'-nucleotidase (dUMP), EC 3.1.3.5
   H2O + dUMP => Phosphate + H+ + Deoxyuridine  (cytosol)
   Genes: peg.922

26. 5,10-Methylenetetrahydrofolate:dUMP C-methyltransferase, EC 2.1.1.45
   5-10-Methylenetetrahydrofolate + dUMP => dTMP + Dihydrofolate  (cytosol)
   Genes: peg.551

27. Thymidylate 5'-phosphohydrolase, EC 3.1.3.35, 3.1.3.5
   H2O + dTMP => Phosphate + H+ + Thymidine  (cytosol)
   Genes: peg.922

28. ATP:dTMP phosphotransferase, EC 2.7.4.9
   ATP + dTMP <=> ADP + dTDP  (cytosol)
   Genes: peg.103 or peg.2084

29. ATP:nucleoside-diphosphate phosphatransferase, EC 2.7.4.6
   ATP + dTDP <=> ADP + TTP  (cytosol)
   Genes: peg.139

30. ATP:CMP phosphotransferase, EC 2.7.4.14
   ATP + CMP <=> ADP + CDP  (cytosol)
   Genes: peg.1879

31. 2'-Deoxycytidine diphosphate:oxidized-thioredoxin 2'-oxidoreductase, EC 1.17.4.1
   CDP + trdrd => H2O + dCDP + trdox  (cytosol)
   Genes: peg.2315 and peg.2316

32. TRDR, EC 1.8.1.9
   NADPH + H+ + trdox <=> NADP + trdrd  (cytosol)
   Genes: peg.1850

33. 2'-Deoxyuridine 5'-diphosphate:oxidized-thioredoxin, EC 1.17.4.1
   UDP + trdrd => H2O + dUDP + trdox  (cytosol)
   Genes: peg.2315 and peg.2316

Subsystem: Pyrimidine metabolism